One subsystem of Lactobacillus rhamnosus strain Lrh20 (Tjmoutinho/Lactobacillus), a genome-scale metabolic model of Lacticaseibacillus rhamnosus: 12 reactions and 13 genes.
The model file names no subsystems; reactions are grouped by the subsystem or pathway that their identifiers have in BiGG, VMH, KEGG or MetaCyc, so a group may be only a fragment of its pathway.

1. Succinate-semialdehyde:NADP+ oxidoreductase, EC 1.2.1.16, 1.2.1.79
   H2O + NADP + 4-Oxobutanoate → NADPH + Succinate + 2 H+  (cytosol)
   Genes: 47715_._145_._peg_._105

2. N-Acetyl-L-aspartate amidohydrolase, EC 3.5.1.15
   H2O + N-Acetyl-L-aspartate ⇌ Acetate + L-Aspartate  (cytosol)
   Genes: 47715_._145_._peg_._519

3. L-Aspartate:2-oxoglutarate aminotransferase, EC 2.6.1.1
   2-Oxoglutarate + L-Aspartate ⇌ L-Glutamate + Oxaloacetate  (cytosol)
   Genes: 47715_._145_._peg_._1358 or 47715_._145_._peg_._1715

4. L-Glutamate:ammonia ligase (ADP-forming), EC 6.3.1.2
   ATP + NH3 + L-Glutamate → ADP + Phosphate + L-Glutamine + H+  (cytosol)
   Genes: 47715_._145_._peg_._1507

5. L-Glutamate:NADP+ oxidoreductase (transaminating), EC 1.4.1.13
   NADP + 2 L-Glutamate ⇌ NADPH + 2-Oxoglutarate + L-Glutamine + H+  (cytosol)
   Genes: 47715_._145_._peg_._1567 and 47715_._145_._peg_._1568

6. L-Glutamate:NADP+ oxidoreductase (deaminating), EC 1.4.1.3, 1.4.1.4
   H2O + NADP + L-Glutamate ⇌ NADPH + NH3 + 2-Oxoglutarate + H+  (cytosol)
   Genes: 47715_._145_._peg_._727

7. L-Citrulline:L-aspartate ligase (AMP-forming), EC 6.3.4.5
   ATP + L-Aspartate + Citrulline ⇌ PPi + AMP + 2 H+ + L-Argininosuccinate  (cytosol)
   Genes: 47715_._145_._peg_._574

8. 2-(Nomega-L-arginino)succinate arginine-lyase (fumarate-forming), EC 4.3.2.1
   L-Argininosuccinate ⇌ L-Arginine + Fumarate  (cytosol)
   Genes: 47715_._145_._peg_._575

9. L-Aspartate ammonia-lyase, EC 3.5.1.38, 4.3.1.1
   L-Aspartate ⇌ NH3 + Fumarate  (cytosol)
   Genes: 47715_._145_._peg_._2177

10. Succinate-semialdehyde:NAD+ oxidoreductase, EC 1.2.1.16, 1.2.1.24
   H2O + NAD + 4-Oxobutanoate → NADH + Succinate + 2 H+  (cytosol)
   Genes: 47715_._145_._peg_._105

11. Carbon-dioxide:ammonia ligase (ADP-forming,carbamate-phosphorylating), EC 6.3.4.16, 6.3.4.16-
   H2O + 2 ATP + CO2 + NH3 ⇌ 2 ADP + Phosphate + 3 H+ + Carbamoylphosphate  (cytosol)
   Genes: 47715_._145_._peg_._1585

12. L-Asparagine amidohydrolase, EC 3.5.1.1, 3.5.1.38
   H2O + L-Asparagine → NH3 + L-Aspartate  (cytosol)
   Genes: 47715_._145_._peg_._139

Genes: 47715_._145_._peg_._105, 47715_._145_._peg_._575, 47715_._145_._peg_._519, 47715_._145_._peg_._1507, 47715_._145_._peg_._1585, 47715_._145_._peg_._727, 47715_._145_._peg_._1358, 47715_._145_._peg_._1715, 47715_._145_._peg_._574, 47715_._145_._peg_._1567, 47715_._145_._peg_._1568, 47715_._145_._peg_._139, 47715_._145_._peg_._2177

Subsystem: Alanine, aspartate and glutamate metabolism